# Cardiolipin Biosynthesis CL(18:1(11Z)/18:1(9Z)/22:5(4Z,7Z,10Z,13Z,16Z)/22:6(4Z,7Z,10Z,13Z,16Z,19Z)) (SMP0094121, PW095142)

Organism: Rattus norvegicus
Category: Metabolic

## Description
Cardiolipin (CL) is an important component of the inner mitochondrial membrane where it constitutes about 20% of the total lipid composition. It is essential for the optimal function of numerous enzymes that are involved in mitochondrial energy metabolism (Wikipedia). Cardiolipin biosynthesis occurs mainly in the mitochondria, but there also exists an alternative synthesis route for CDP-diacylglycerol that takes place in the endoplasmic reticulum. This second route may supplement this pathway. All membrane-localized enzymes are coloured dark green in the image. First, dihydroxyacetone phosphate (or glycerone phosphate) from glycolysis is used by the cytosolic enzyme glycerol-3-phosphate dehydrogenase [NAD(+)] to synthesize sn-glycerol 3-phosphate. Second, the mitochondrial outer membrane enzyme glycerol-3-phosphate acyltransferase esterifies an acyl-group to the sn-1 position of sn-glycerol 3-phosphate to form 1-acyl-sn-glycerol 3-phosphate (lysophosphatidic acid or LPA). Third, the enzyme 1-acyl-sn-glycerol-3-phosphate acyltransferase converts LPA into phosphatidic acid (PA or 1,2-diacyl-sn-glycerol 3-phosphate) by esterifying an acyl-group to the sn-2 position of the glycerol backbone. PA is then transferred to the inner mitochondrial membrane to continue cardiolipin synthesis. Fourth, magnesium-dependent phosphatidate cytidylyltransferase catalyzes the conversion of PA into CDP-diacylglycerol. Fifth, CDP-diacylglycerol--glycerol-3-phosphate 3-phosphatidyltransferase synthesizes phosphatidylglycerophosphate (PGP). Sixth, phosphatidylglycerophosphatase and protein-tyrosine phosphatase dephosphorylates PGP to form phosphatidylglycerol (PG). Last, cardiolipin synthase catalyzes the synthesis of cardiolipin by transferring a phosphatidyl group from a second CDP-diacylglycerol to PG. It requires a divalent metal cation cofactor.

## Proteins
Phosphatidate cytidylyltransferase (Cds2, G3V8W2); Phosphatidylglycerophosphatase and protein-tyrosine phosphatase 1 (Ptpmt1, G3V7B6); CDP-diacylglycerol--glycerol-3-phosphate 3-phosphatidyltransferase (Pgs1, D4A5W8); Cardiolipin synthase (CMP-forming) (Crls1, Q5U2V5); Glycerol-3-phosphate dehydrogenase [NAD(+)] (Gpd1l, D3ZAP9); Glycerol-3-phosphate acyltransferase 2, mitochondrial (Gpat2, D3ZI76); 1-acylglycerol-3-phosphate O-acyltransferase 1

## Metabolites
CDP-DG(18:1(11Z)/18:1(9Z)); CDP-DG(22:5(4Z,7Z,10Z,13Z,16Z)/22:6(4Z,7Z,10Z,13Z,16Z,19Z)); CL(18:1(11Z)/18:1(9Z)/22:5(4Z,7Z,10Z,13Z,16Z)/22:6(4Z,7Z,10Z,13Z,16Z,19Z)); Coenzyme A; Cytidine monophosphate; Cytidine triphosphate; Dihydroxyacetone phosphate; Glycerol 3-phosphate; Hydrogen Ion; LPA(18:1(11Z)/0:0); NAD; NADH; Oleoyl-CoA; PA(18:1(11Z)/18:1(9Z)); PG(18:1(11Z)/18:1(9Z)); PGP(18:1(11Z)/18:1(9Z)); Phosphate; Pyrophosphate; Water; cis-Vaccenoyl-CoA

## Reactions and transport
1. NADH + Dihydroxyacetone phosphate + Hydrogen Ion => NAD + Glycerol 3-phosphate; catalysed by Glycerol-3-phosphate dehydrogenase [NAD(+)], cytoplasmic (Gpd1l)
2. Glycerol 3-phosphate + cis-Vaccenoyl-CoA => Coenzyme A + LPA(18:1(11Z)/0:0); catalysed by Glycerol-3-phosphate acyltransferase 2, mitochondrial (Gpat2)
3. Oleoyl-CoA + LPA(18:1(11Z)/0:0) => Coenzyme A + PA(18:1(11Z)/18:1(9Z)); catalysed by 1-acylglycerol-3-phosphate O-acyltransferase 1
4. Transport: PA(18:1(11Z)/18:1(9Z)) [Mitochondrial Outer Membrane] => PA(18:1(11Z)/18:1(9Z)) [Mitochondrial Inner Membrane]
5. Cytidine triphosphate + PA(18:1(11Z)/18:1(9Z)) => CDP-DG(18:1(11Z)/18:1(9Z)) + Pyrophosphate; catalysed by Phosphatidate cytidylyltransferase (Cds2); EC 2.7.7.41
6. CDP-DG(18:1(11Z)/18:1(9Z)) + Glycerol 3-phosphate => Cytidine monophosphate + PGP(18:1(11Z)/18:1(9Z)); catalysed by CDP-diacylglycerol--glycerol-3-phosphate 3-phosphatidyltransferase (Pgs1); EC 2.7.8.5
7. PGP(18:1(11Z)/18:1(9Z)) + Water => PG(18:1(11Z)/18:1(9Z)) + Phosphate; catalysed by Phosphatidylglycerophosphatase and protein-tyrosine phosphatase 1 (Ptpmt1)
8. PG(18:1(11Z)/18:1(9Z)) + CDP-DG(22:5(4Z,7Z,10Z,13Z,16Z)/22:6(4Z,7Z,10Z,13Z,16Z,19Z)) => Cytidine monophosphate + CL(18:1(11Z)/18:1(9Z)/22:5(4Z,7Z,10Z,13Z,16Z)/22:6(4Z,7Z,10Z,13Z,16Z,19Z)); catalysed by Cardiolipin synthase (CMP-forming) (Crls1)

## Linked pathways
Glycolysis via Dihydroxyacetone phosphate